Cardiolipin Biosynthesis CL(18:1(9Z)/14:0/22:5(7Z,10Z,13Z,16Z,19Z)/20:5(5Z,8Z,11Z,14Z,17Z)) (SMP0291463)

Organism: Mus musculus
Category: Metabolite Pathway / Metabolic

Description:
Cardiolipin (CL) is an important component of the inner mitochondrial membrane where it constitutes about 20% of the total lipid composition. It is essential for the optimal function of numerous enzymes that are involved in mitochondrial energy metabolism (Wikipedia). Cardiolipin biosynthesis occurs mainly in the mitochondria, but there also exists an alternative synthesis route for CDP-diacylglycerol that takes place in the endoplasmic reticulum. This second route may supplement this pathway. All membrane-localized enzymes are coloured dark green in the image. First, dihydroxyacetone phosphate (or glycerone phosphate) from glycolysis is used by the cytosolic enzyme glycerol-3-phosphate dehydrogenase [NAD(+)] to synthesize sn-glycerol 3-phosphate. Second, the mitochondrial outer membrane enzyme glycerol-3-phosphate acyltransferase esterifies an acyl-group to the sn-1 position of sn-glycerol 3-phosphate to form 1-acyl-sn-glycerol 3-phosphate (lysophosphatidic acid or LPA). Third, the enzyme 1-acyl-sn-glycerol-3-phosphate acyltransferase converts LPA into phosphatidic acid (PA or 1,2-diacyl-sn-glycerol 3-phosphate) by esterifying an acyl-group to the sn-2 position of the glycerol backbone. PA is then transferred to the inner mitochondrial membrane to continue cardiolipin synthesis. Fourth, magnesium-dependent phosphatidate cytidylyltransferase catalyzes the conversion of PA into CDP-diacylglycerol. Fifth, CDP-diacylglycerol--glycerol-3-phosphate 3-phosphatidyltransferase synthesizes phosphatidylglycerophosphate (PGP). Sixth, phosphatidylglycerophosphatase and protein-tyrosine phosphatase dephosphorylates PGP to form phosphatidylglycerol (PG). Last, cardiolipin synthase catalyzes the synthesis of cardiolipin by transferring a phosphatidyl group from a second CDP-diacylglycerol to PG. It requires a divalent metal cation cofactor.

Proteins:
Glycerol-3-phosphate dehydrogenase [NAD(+)], cytoplasmic (Gpd1, P13707); Glycerol-3-phosphate dehydrogenase [NAD(+)], cytoplasmic (Gpd1, Q5DTS5); 1-Acyl-sn-glycerol-3-phosphate acyltransferase epsilon (Agpat5, Q9D1E8); 1-acyl-sn-glycerol-3-phosphate acyltransferase epsilon (Agpat5, Q8CGN6); Phosphatidate cytidylyltransferase 2 (Cds2, Q99L43); Phosphatidate cytidylyltransferase 2 (Cds2, Q6NSU1); CDP-diacylglycerol--glycerol-3-phosphate 3-phosphatidyltransferase, mitochondrial (Pgs1, Q8BHF7); CDP-diacylglycerol--glycerol-3-phosphate 3-phosphatidyltransferase, mitochondrial (Pgs1, Q8R4R7); Phosphatidylglycerophosphatase and protein-tyrosine phosphatase 1 (Ptpmt1, Q66GT5); Phosphatidylglycerophosphatase and protein-tyrosine phosphatase 1 (Ptpmt1, Q9D622); Glycerol-3-phosphate acyltransferase; Cardiolipin synthase

Genes in the diagram:
Gpam, Crls1

Metabolites:
CDP-DG(18:1(9Z)/14:0); Coenzyme A; Cytidine monophosphate; Cytidine triphosphate; Dihydroxyacetone phosphate; Glycerol 3-phosphate; Hydrogen Ion; LysoPA(18:1(9Z)/0:0); NAD; NADH; Oleoyl-CoA; PA(18:1(9Z)/14:0); PG(16:0/16:0); PGP(18:1(9Z)/14:0); Phosphate; Pyrophosphate; Tetradecanoyl-CoA ; Water

Reactions among these elements:
1. Dihydroxyacetone phosphate + NADH => Glycerol 3-phosphate + NAD; catalysed by Glycerol-3-phosphate dehydrogenase [NAD(+)], cytoplasmic (Gpd1)
2. Oleoyl-CoA + Glycerol 3-phosphate => Coenzyme A + LysoPA(18:1(9Z)/0:0); catalysed by Glycerol-3-phosphate acyltransferase (Gpam), glycerol-3-phosphate acyltransferase

References:
PMID 3027100, PMID 3755721, PMID 3015943, PMID 1721057, PMID 16682971, PMID 16141072